AGORA2 Staphylococcus aureus subsp aureus M876: Transport, extracellular (part 1 of 2)
Organism: Staphylococcus aureus subsp aureus M876
184 reactions and 145 genes.

reaction | equation | compartment | EC | gene rule | PMID
2OBUTt2r: 2-Oxobutanoate transport via proton symport, reversible | 2-Oxobutanoate [extracellular space] + H+ [extracellular space] ⇌ 2-Oxobutanoate [cytosol] + H+ [cytosol] | several | - | - | -
ACALDt: Acetaldehyde Reversible Transport | Acetaldehyde [extracellular space] ⇌ Acetaldehyde [cytosol] | several | - | - | -
ACGApts: N-Acetyl-D-glucosamine transport via PEP:Pyr PTS | N-acetyl-D-glucosamine [extracellular space] + Phosphoenolpyruvate [cytosol] → N-acetyl-D-glucosamine 6-phosphate(2-) [cytosol] + Pyruvate [cytosol] | several | 2.7.1.69 | SAEG_RS11700 and unknown gene and (SAEG_RS15150 or SAEG_RS08130) and (SAEG_RS15150 or SAEG_RS08130) | -
ACNAMabc: N-acetylneuraminic acid uptake via ABC transporter | N-acetylneuraminate [extracellular space] + ATP [cytosol] + H2O [cytosol] → N-acetylneuraminate [cytosol] + ADP [cytosol] + H+ [cytosol] + phosphate [cytosol] | several | - | - | -
ACTNdiff: R acetoin diffusion | (R)-Acetoin [extracellular space] ⇌ (R)-Acetoin [cytosol] | several | - | - | -
ACtr: acetate transporter | Acetate [extracellular space] ⇌ Acetate [cytosol] | several | - | - | -
ADNCNT3tc: Adenosine Transport Cnt3 | Adenosine [extracellular space] + H+ [extracellular space] ⇌ Adenosine [cytosol] + H+ [cytosol] | several | - | SAEG_RS09270 | -
AKGt2r: 2-oxoglutarate reversible transport via symport | 2-Oxoglutarate [extracellular space] + H+ [extracellular space] ⇌ 2-Oxoglutarate [cytosol] + H+ [cytosol] | several | - | SAEG_RS07050 | -
ALAASPabc: L-alanyl-L-aspartate transport via ABC system | L-alanyl-L-aspartate [extracellular space] + ATP [cytosol] + H2O [cytosol] → ADP [cytosol] + L-alanyl-L-aspartate [cytosol] + H+ [cytosol] + phosphate [cytosol] | several | - | (SAEG_RS11230 or SAEG_RS11250) or (SAEG_RS11260 or SAEG_RS11220) or (SAEG_RS11245 or SAEG_RS11225) or SAEG_RS05985 or (SAEG_RS07990 or SAEG_RS11235 or SAEG_RS11240 or SAEG_RS0103810) | -
ALAGLNabc: L-alanyl-L-glutamine transport via ABC system | L-alanyl-L-glutamine [extracellular space] + ATP [cytosol] + H2O [cytosol] → ADP [cytosol] + L-alanyl-L-glutamine [cytosol] + H+ [cytosol] + phosphate [cytosol] | several | - | (SAEG_RS11250 or SAEG_RS11230) or (SAEG_RS11220 or SAEG_RS11260) or (SAEG_RS11245 or SAEG_RS11225) or SAEG_RS05985 or (SAEG_RS11240 or SAEG_RS0103810 or SAEG_RS07990 or SAEG_RS11235) | -
ALAGLUabc: L-alanyl-L-glutamate transport via ABC system | L-alanyl-L-glutamate [extracellular space] + ATP [cytosol] + H2O [cytosol] → ADP [cytosol] + L-alanyl-L-glutamate [cytosol] + H+ [cytosol] + phosphate [cytosol] | several | - | (SAEG_RS11230 or SAEG_RS11250) or (SAEG_RS11260 or SAEG_RS11220) or (SAEG_RS11245 or SAEG_RS11225) or SAEG_RS05985 or (SAEG_RS07990 or SAEG_RS11235 or SAEG_RS0103810 or SAEG_RS11240) | -
ALAGLYabc: L-alanylglycine transport via ABC system | L-alanylglycine [extracellular space] + ATP [cytosol] + H2O [cytosol] → ADP [cytosol] + L-alanylglycine [cytosol] + H+ [cytosol] + phosphate [cytosol] | several | - | (SAEG_RS11250 or SAEG_RS11230) or (SAEG_RS11260 or SAEG_RS11220) or (SAEG_RS11245 or SAEG_RS11225) or SAEG_RS05985 or (SAEG_RS07990 or SAEG_RS11235 or SAEG_RS11240 or SAEG_RS0103810) | -
ALAHISabc: L-alanyl-L-histidine transport via ABC system | L-alanyl-L-histidine [extracellular space] + ATP [cytosol] + H2O [cytosol] → ADP [cytosol] + L-alanyl-L-histidine [cytosol] + H+ [cytosol] + phosphate [cytosol] | several | - | (SAEG_RS11230 or SAEG_RS11250) or (SAEG_RS11220 or SAEG_RS11260) or (SAEG_RS11225 or SAEG_RS11245) or SAEG_RS05985 or (SAEG_RS11235 or SAEG_RS07990 or SAEG_RS11240 or SAEG_RS0103810) | -
ALALEUabc: L-alanyl-L-leucine transport via ABC system | L-alanyl-L-leucine [extracellular space] + ATP [cytosol] + H2O [cytosol] → ADP [cytosol] + L-alanyl-L-leucine [cytosol] + H+ [cytosol] + phosphate [cytosol] | several | - | (SAEG_RS11230 or SAEG_RS11250) or (SAEG_RS11220 or SAEG_RS11260) or (SAEG_RS11245 or SAEG_RS11225) or SAEG_RS05985 or (SAEG_RS0103810 or SAEG_RS11240 or SAEG_RS11235 or SAEG_RS07990) | -
ALAPAT4te: Transport of Alanine via Pat4 | L-alanine [extracellular space] ⇌ L-alanine [cytosol] | several | - | 585158.3.496.peg or 585158.3.2209.peg | -
ALATHRabc: L-alanyl-L-threonine transport via ABC system | L-alanyl-L-threonine [extracellular space] + ATP [cytosol] + H2O [cytosol] → ADP [cytosol] + L-alanyl-L-threonine [cytosol] + H+ [cytosol] + phosphate [cytosol] | several | - | (SAEG_RS11230 or SAEG_RS11250) or (SAEG_RS11220 or SAEG_RS11260) or (SAEG_RS11245 or SAEG_RS11225) or SAEG_RS05985 or (SAEG_RS0103810 or SAEG_RS11240 or SAEG_RS07990 or SAEG_RS11235) | -
ALAt2: L-alanine transport in via proton symport | L-alanine [extracellular space] + H+ [extracellular space] → L-alanine [cytosol] + H+ [cytosol] | several | - | SAEG_RS13075 | -
ALAt4: Alanine-Sodium Symporter | L-alanine [extracellular space] + Sodium [extracellular space] → L-alanine [cytosol] + Sodium [cytosol] | several | - | SAEG_RS11345 | -
ARBTpts: arbutin transport via PEP:Pyr PTS | Arbutin [extracellular space] + Phosphoenolpyruvate [cytosol] → Arbutin 6-phosphate [cytosol] + Pyruvate [cytosol] | several | - | unknown genes and SAEG_RS11700 and unknown genes | -
ARBabc: L-arabinose transport via ABC system | L-arabinose [extracellular space] + ATP [cytosol] + H2O [cytosol] → ADP [cytosol] + L-arabinose [cytosol] + H+ [cytosol] + phosphate [cytosol] | several | 3.6.3.17 | SAEG_RS07870 | -
ARSENBabc: arsenobetaine transport in via ABC system | Arsenobetaine [extracellular space] + ATP [cytosol] + H2O [cytosol] → ADP [cytosol] + Arsenobetaine [cytosol] + H+ [cytosol] + phosphate [cytosol] | several | - | unknown gene and SAEG_RS10265 and unknown gene | -
ARSENBt2: arsenobetaine transport in via proton symport | Arsenobetaine [extracellular space] + H+ [extracellular space] ⇌ Arsenobetaine [cytosol] + H+ [cytosol] | several | - | SAEG_RS13040 or SAEG_RS04640 | -
ASO3t: arsenite transport via diffusion | arsenite [extracellular space] ⇌ arsenite [cytosol] | several | - | SAEG_RS15370 or SAEG_RS15985 | -
ASO4t: Arsenate transport via permease | arsenate [extracellular space] ⇌ arsenate [cytosol] | several | - | SAEG_RS15985 or SAEG_RS15370 | -
ASPabc: L-aspartate transport via ABC system | L-aspartate [extracellular space] + ATP [cytosol] + H2O [cytosol] → ADP [cytosol] + L-aspartate [cytosol] + H+ [cytosol] + phosphate [cytosol] | several | 3.6.3.21 | unknown genes and SAEG_RS13200 | -
ASPt2r: L-aspartate reversible transport via proton symport | L-aspartate [extracellular space] + H+ [extracellular space] ⇌ L-aspartate [cytosol] + H+ [cytosol] | several | - | SAEG_RS05580 | -
BTNabc: Biotin transport via ABC system | ATP [cytosol] + Biotin [extracellular space] + H2O [cytosol] → ADP [cytosol] + Biotin [cytosol] + H+ [cytosol] + phosphate [cytosol] | several | - | - | -
BZAMt2r: Benzamide transport via proton symport | Benzamide [extracellular space] + H+ [extracellular space] ⇌ Benzamide [cytosol] + H+ [cytosol] | several | - | - | -
BZte: beta-glucuronidase reaction product export Benzoate | benzoate [cytosol] → benzoate [extracellular space] | several | - | - | -
CAt4i: Calcium transport via proton antiport, irreversible | calcium(2+) [extracellular space] + H+ [cytosol] → calcium(2+) [cytosol] + H+ [extracellular space] | several | - | - | -
CD2abc1: cadmium transport out via ABC system | ATP [cytosol] + Cadmium [cytosol] + H2O [cytosol] → ADP [cytosol] + Cadmium [extracellular space] + H+ [cytosol] + phosphate [cytosol] | several | 3.6.3.3, 3.6.3.46 | SAEG_RS06400 | -
CGLYabc: L-cysteinylglycine transport via ABC system | ATP [cytosol] + L-cysteinylglycine [extracellular space] + H2O [cytosol] → ADP [cytosol] + L-cysteinylglycine [cytosol] + H+ [cytosol] + phosphate [cytosol] | several | - | (SAEG_RS11230 or SAEG_RS11250) or (SAEG_RS11260 or SAEG_RS11220) or (SAEG_RS11245 or SAEG_RS11225) or SAEG_RS05985 or (SAEG_RS07990 or SAEG_RS11235 or SAEG_RS11240 or SAEG_RS0103810) | -
CHLabc: choline transport via ABC system | ATP [cytosol] + Choline [extracellular space] + H2O [cytosol] → ADP [cytosol] + Choline [cytosol] + H+ [cytosol] + phosphate [cytosol] | several | - | (SAEG_RS05895 and SAEG_RS05890 and SAEG_RS05880 and SAEG_RS05885) or SAEG_RS10270 | -
CHLt2r: choline transport via proton symport, reversible | Choline [extracellular space] + H+ [extracellular space] ⇌ Choline [cytosol] + H+ [cytosol] | several | - | SAEG_RS06660 | -
CHOLabc: Choline ABC transport | ATP [cytosol] + Choline sulfate [extracellular space] + H2O [cytosol] → ADP [cytosol] + Choline sulfate [cytosol] + H+ [cytosol] + phosphate [cytosol] | several | - | SAEG_RS05895 and SAEG_RS05885 and SAEG_RS05880 and SAEG_RS05890 | -
CO2t: CO2 Transporter via Diffusion | CO2 [extracellular space] ⇌ CO2 [cytosol] | several | - | - | -
COBALTt5: cobalt transport in/out via permease (no H+) | Co2+ [cytosol] ⇌ Co2+ [extracellular space] | several | - | SAEG_RS05550 or SAEG_RS05385 | -
CRNabc: L-carnitine transport via ABC system | ATP [cytosol] + L-Carnitine [extracellular space] + H2O [cytosol] → ADP [cytosol] + L-Carnitine [cytosol] + H+ [cytosol] + phosphate [cytosol] | several | - | SAEG_RS05895 and SAEG_RS05880 and SAEG_RS05885 and SAEG_RS05890 | -
CTBTabc: Crotono-betaine ABC transport | ATP [cytosol] + crotonobetaine [extracellular space] + H2O [cytosol] → ADP [cytosol] + crotonobetaine [cytosol] + H+ [cytosol] + phosphate [cytosol] | several | - | unknown gene and SAEG_RS10265 and unknown gene | -
CYSt2r: L-cysteine reversible transport via proton symport | L-cysteine [extracellular space] + H+ [extracellular space] ⇌ L-cysteine [cytosol] + H+ [cytosol] | several | - | - | -
CYTDt2: cytidine transport in via proton symport | Cytidine [extracellular space] + H+ [extracellular space] → Cytidine [cytosol] + H+ [cytosol] | several | - | SAEG_RS09270 | -
CYTDt4: Cytidine Transport in via Sodium Symport | Cytidine [extracellular space] + Sodium [extracellular space] → Cytidine [cytosol] + Sodium [cytosol] | several | - | SAEG_RS08390 | -
DACTt3: diacetyl transport out via proton antiport | Diacetyl [cytosol] + H+ [extracellular space] → Diacetyl [extracellular space] + H+ [cytosol] | several | - | - | -
DADNt2r: deoxyadenosine transport in via proton symport reversible | 2-deoxyadenosine [extracellular space] + H+ [extracellular space] ⇌ 2-deoxyadenosine [cytosol] + H+ [cytosol] | several | - | unknown gene and SAEG_RS09270 | -
DALAt2r: D-Alanine Transport via Proton Symport | D-alanine [extracellular space] + H+ [extracellular space] ⇌ D-alanine [cytosol] + H+ [cytosol] | several | - | (SAEG_RS15005 or SAEG_RS05845) or SAEG_RS13075 or (unknown gene and (SAEG_RS15005 or SAEG_RS05845)) | -
DCYTt2r: deoxycytidine transport in via proton symport reversible | Deoxycytidine [extracellular space] + H+ [extracellular space] ⇌ Deoxycytidine [cytosol] + H+ [cytosol] | several | - | SAEG_RS09270 | -
DFDCYTDabc: Gemcitabine (2,2-difluorodeoxycytidine) Purine nucleoside ABC transporter | ATP [cytosol] + Gemcitabine [extracellular space] + H2O [cytosol] → ADP [cytosol] + Gemcitabine [cytosol] + H+ [cytosol] + phosphate [cytosol] | several | - | - | -
DFDURIte: 2,2-Difluorodeoxyuridine export | 2,2-Difluorodeoxyuridine [cytosol] → 2,2-Difluorodeoxyuridine [extracellular space] | several | - | - | -
DGSNt2: deoxyguanosine transport in via proton symport | Deoxyguanosine [extracellular space] + H+ [extracellular space] → Deoxyguanosine [cytosol] + H+ [cytosol] | several | - | SAEG_RS09270 | -
DINSt2: deoxyinosine transport in via proton symport | Deoxyinosine [extracellular space] + H+ [extracellular space] → Deoxyinosine [cytosol] + H+ [cytosol] | several | - | SAEG_RS09270 | -
DRIBabc: Deoxyribose transport via ABC system | ATP [cytosol] + 2-deoxy-D-ribose [extracellular space] + H2O [cytosol] → ADP [cytosol] + 2-deoxy-D-ribose [cytosol] + H+ [cytosol] + phosphate [cytosol] | several | - | unknown genes and SAEG_RS08155 | -
DSERt2r: d_Serine transport via proton symport | H+ [extracellular space] + D-serine [extracellular space] ⇌ H+ [cytosol] + D-serine [cytosol] | several | - | SAEG_RS05845 or SAEG_RS15005 | -
DURIt2: deoxyuridine transport in via proton symport | Deoxyuridine [extracellular space] + H+ [extracellular space] → Deoxyuridine [cytosol] + H+ [cytosol] | several | - | SAEG_RS09270 | -
D_LACt2: D-Lactate Transport via Proton Symport | H+ [extracellular space] + D-lactate [extracellular space] ⇌ H+ [cytosol] + D-lactate [cytosol] | several | - | - | -
ETOHt2r: ethanol reversible transport via proton symport | Ethanol [extracellular space] + H+ [extracellular space] ⇌ Ethanol [cytosol] + H+ [cytosol] | several | - | - | -
F1PPt: Fucose 1-phosphate transport via phosphate antiport | L-Fucose 1-phosphate [extracellular space] + 2 phosphate [cytosol] ⇌ L-Fucose 1-phosphate [cytosol] + 2 phosphate [extracellular space] | several | - | SAEG_RS07910 | -
FE2abc: iron (II) transport via ABC system | ATP [cytosol] + Fe2+ [extracellular space] + H2O [cytosol] → ADP [cytosol] + Fe2+ [cytosol] + H+ [cytosol] + phosphate [cytosol] | several | - | SAEG_RS06515 or SAEG_RS06360 | -
FE3abc: iron (III) transport via ABC system | ATP [cytosol] + Fe3+ [extracellular space] + H2O [cytosol] → ADP [cytosol] + Fe3+ [cytosol] + H+ [cytosol] + phosphate [cytosol] | several | 3.6.3.30 | - | -
FE3t4: iron III transport | Fe3+ [extracellular space] → Fe3+ [cytosol] | several | - | SAEG_RS08540 and unknown gene | -
FECRMabc: Ferrichrome transport via ABC module | ATP [cytosol] + Ferrichrome [extracellular space] + H2O [cytosol] → ADP [cytosol] + Ferrichrome [cytosol] + H+ [cytosol] + phosphate [cytosol] | several | - | (SAEG_RS10330 and SAEG_RS10335 and (SAEG_RS10325 or SAEG_RS10320)) or (SAEG_RS09895 and unknown genes or (SAEG_RS04590 and SAEG_RS04595) or (SAEG_RS11485 or SAEG_RS04600 or SAEG_RS07430) | -
FEDCabc: iron (III) dicitrate transport via ABC system | ATP [cytosol] + 2 Citrate [extracellular space] + Fe3+ [extracellular space] + H2O [cytosol] → ADP [cytosol] + 2 Citrate [cytosol] + Fe3+ [cytosol] + H+ [cytosol] + phosphate [cytosol] | several | - | SAEG_RS09715 | -
FORt2r: formate transport in via proton symport | Formate [extracellular space] + H+ [extracellular space] ⇌ Formate [cytosol] + H+ [cytosol] | several | - | SAEG_RS08350 or SAEG_RS05675 | -
FRUpts: D-fructose transport via PEP:Pyr PTS | D-Fructose [extracellular space] + Phosphoenolpyruvate [cytosol] → D-Fructose 1-phosphate [cytosol] + Pyruvate [cytosol] | several | - | SAEG_RS10155 and SAEG_RS10155 and SAEG_RS11700 and unknown gene and SAEG_RS10155 | -
G6Pt6_2: Glucose-6-phosphate transport via phosphate antiport | D-Glucose 6-phosphate [extracellular space] + 2 phosphate [cytosol] → D-Glucose 6-phosphate [cytosol] + 2 phosphate [extracellular space] | several | - | SAEG_RS07910 | -
GALTpts: Galactitol transport via PEP:Pyr PTS | galactitol [extracellular space] + Phosphoenolpyruvate [cytosol] → Galactitol 1-phosphate [cytosol] + Pyruvate [cytosol] | several | - | SAEG_RS11700 and unknown gene and SAEG_RS08035 and SAEG_RS08040 and SAEG_RS08030 | -
GALabc: D-galactose transport via ABC system | ATP [cytosol] + D-Galactose [extracellular space] + H2O [cytosol] → ADP [cytosol] + D-Galactose [cytosol] + H+ [cytosol] + phosphate [cytosol] | several | 3.6.3.17 | - | -
GAMpts: D-glucosamine transport via PEP:Pyr PTS | D-Glucosamine [extracellular space] + Phosphoenolpyruvate [cytosol] → D-Glucosamine 6-phosphate [cytosol] + Pyruvate [cytosol] | several | - | SAEG_RS11700 and unknown gene | -
GBBTNabc: gbbtn[c] ABC transport | ATP [cytosol] + gamma-butyrobetaine [extracellular space] + H2O [cytosol] → ADP [cytosol] + gamma-butyrobetaine [cytosol] + H+ [cytosol] + phosphate [cytosol] | several | - | unknown gene and SAEG_RS10265 and unknown gene | -
GLCNt2r: D-gluconate transport via proton symport, reversible | D-gluconate [extracellular space] + H+ [extracellular space] ⇌ D-gluconate [cytosol] + H+ [cytosol] | several | - | SAEG_RS06130 | -
GLCabc: D-glucose transport via ABC system | ATP [cytosol] + D-glucose [extracellular space] + H2O [cytosol] → ADP [cytosol] + D-glucose [cytosol] + H+ [cytosol] + phosphate [cytosol] | several | 3.6.3.17 | SAEG_RS07870 | -
GLCpts: D-glucose transport via PEP:Pyr PTS | D-glucose [extracellular space] + Phosphoenolpyruvate [cytosol] → D-Glucose 6-phosphate [cytosol] + Pyruvate [cytosol] | several | - | ((SAEG_RS06305 or SAEG_RS07795) and (SAEG_RS13395 or SAEG_RS06305 or SAEG_RS07795) and (SAEG_RS06305 or SAEG_RS07795)) or ((SAEG_RS13395 or SAEG_RS06305 or SAEG_RS07795) and (SAEG_RS06305 or SAEG_RS07795) and SAEG_RS11700 and unknown gene and (SAEG_RS07795 or SAEG_RS06305)) or (SAEG_RS08015 and SAEG_RS08015) | -
GLNabc: L-glutamine transport via ABC system | ATP [cytosol] + L-glutamine [extracellular space] + H2O [cytosol] → ADP [cytosol] + L-glutamine [cytosol] + H+ [cytosol] + phosphate [cytosol] | several | 3.6.3.21 | 585158.3.1834_25.peg or 585158.3.2375_24.peg | -
GLUabc: L-glutamate transport via ABC system | ATP [cytosol] + L-glutamate [extracellular space] + H2O [cytosol] → ADP [cytosol] + L-glutamate [cytosol] + H+ [cytosol] + phosphate [cytosol] | several | 3.6.3.21 | unknown genes and SAEG_RS13200) or SAEG_RS15810 | -
GLUt2r: L-glutamate transport via proton symport, reversible | L-glutamate [extracellular space] + H+ [extracellular space] ⇌ L-glutamate [cytosol] + H+ [cytosol] | several | - | SAEG_RS05580 | -
GLYASNabc: Glycyl-L-asparagine transport via ABC system | ATP [cytosol] + Glycyl-L-asparagine [extracellular space] + H2O [cytosol] → ADP [cytosol] + Glycyl-L-asparagine [cytosol] + H+ [cytosol] + phosphate [cytosol] | several | - | (SAEG_RS11230 or SAEG_RS11250) or (SAEG_RS11260 or SAEG_RS11220) or (SAEG_RS11245 or SAEG_RS11225) or SAEG_RS05985 or (SAEG_RS11240 or SAEG_RS0103810 or SAEG_RS11235 or SAEG_RS07990) | -
GLYASPabc: Glycyl-L-aspartate transport via ABC system | ATP [cytosol] + Glycyl-L-aspartate [extracellular space] + H2O [cytosol] → ADP [cytosol] + Glycyl-L-aspartate [cytosol] + H+ [cytosol] + phosphate [cytosol] | several | - | (SAEG_RS11250 or SAEG_RS11230) or (SAEG_RS11260 or SAEG_RS11220) or (SAEG_RS11225 or SAEG_RS11245) or SAEG_RS05985 or (SAEG_RS07990 or SAEG_RS11235 or SAEG_RS11240 or SAEG_RS0103810) | -
GLYBabc: Glycine betaine transport via ABC system | ATP [cytosol] + glycine betaine [extracellular space] + H2O [cytosol] → ADP [cytosol] + glycine betaine [cytosol] + H+ [cytosol] + phosphate [cytosol] | several | - | (unknown gene and SAEG_RS10265 and unknown gene) or SAEG_RS10265 | -
GLYBt2r: Glycine betaine transport via proton symport, reversible | glycine betaine [extracellular space] + H+ [extracellular space] ⇌ glycine betaine [cytosol] + H+ [cytosol] | several | - | SAEG_RS13040 or SAEG_RS04640 | -
GLYC3Pti: glycerol-3-phosphate transport in via proton symport irreversible | Glycerol 3-phosphate [extracellular space] + H+ [extracellular space] → Glycerol 3-phosphate [cytosol] + H+ [cytosol] | several | - | SAEG_RS08505 | -
GLYCYSabc: Gly-Cys ABC transporter | ATP [cytosol] + Gly-Cys [extracellular space] + H2O [cytosol] → ADP [cytosol] + Gly-Cys [cytosol] + H+ [cytosol] + phosphate [cytosol] | several | - | (SAEG_RS11230 or SAEG_RS11250) or (SAEG_RS11260 or SAEG_RS11220) or (SAEG_RS11245 or SAEG_RS11225) or SAEG_RS05985 or (SAEG_RS0103810 or SAEG_RS11240 or SAEG_RS11235 or SAEG_RS07990) | -
GLYCt: Glycerol Transport via Channel | Glycerol [cytosol] ⇌ Glycerol [extracellular space] | several | - | SAEG_RS12755 | -
GLYGLNabc: Glycyl-L-glutamine transport via ABC system | ATP [cytosol] + Glycyl-L-glutamine [extracellular space] + H2O [cytosol] → ADP [cytosol] + Glycyl-L-glutamine [cytosol] + H+ [cytosol] + phosphate [cytosol] | several | - | (SAEG_RS11250 or SAEG_RS11230) or (SAEG_RS11260 or SAEG_RS11220) or (SAEG_RS11225 or SAEG_RS11245) or SAEG_RS05985 or (SAEG_RS11235 or SAEG_RS07990 or SAEG_RS0103810 or SAEG_RS11240) | -
GLYGLUabc: Glycyl-L-glutamate transport via ABC system | ATP [cytosol] + Glycyl-L-glutamate [extracellular space] + H2O [cytosol] → ADP [cytosol] + Glycyl-L-glutamate [cytosol] + H+ [cytosol] + phosphate [cytosol] | several | - | (SAEG_RS11230 or SAEG_RS11250) or (SAEG_RS11260 or SAEG_RS11220) or (SAEG_RS11225 or SAEG_RS11245) or SAEG_RS05985 or (SAEG_RS07990 or SAEG_RS11235 or SAEG_RS0103810 or SAEG_RS11240) | -
GLYLEUPEPT1tc: Transport of Glycylleucine by the Apical Pept1 Amino Acid Transporters | Glycylleucine [extracellular space] + H+ [extracellular space] → Glycylleucine [cytosol] + H+ [cytosol] | several | - | (SAEG_RS11250 or SAEG_RS11230) or (SAEG_RS11220 or SAEG_RS11260) or (SAEG_RS11245 or SAEG_RS11225) or SAEG_RS05985 or (SAEG_RS11240 or SAEG_RS0103810 or SAEG_RS11235 or SAEG_RS07990) | -
GLYMETabc: Glycyl-L-methionine transport via ABC system | ATP [cytosol] + Glycyl-L-methionine [extracellular space] + H2O [cytosol] → ADP [cytosol] + Glycyl-L-methionine [cytosol] + H+ [cytosol] + phosphate [cytosol] | several | - | (SAEG_RS11230 or SAEG_RS11250) or (SAEG_RS11220 or SAEG_RS11260) or (SAEG_RS11225 or SAEG_RS11245) or SAEG_RS05985 or (SAEG_RS0103810 or SAEG_RS11240 or SAEG_RS11235 or SAEG_RS07990) | -
GLYPHEabc: Glycyl-L-phenylalanine transport via ABC system | ATP [cytosol] + Glycylphenylalanine [extracellular space] + H2O [cytosol] → ADP [cytosol] + Glycylphenylalanine [cytosol] + H+ [cytosol] + phosphate [cytosol] | several | - | (SAEG_RS11230 or SAEG_RS11250) or (SAEG_RS11260 or SAEG_RS11220) or (SAEG_RS11245 or SAEG_RS11225) or SAEG_RS05985 or (SAEG_RS11240 or SAEG_RS0103810 or SAEG_RS11235 or SAEG_RS07990) | -